Biosynthesis of secondary metabolites - Flavihumibacter rivuli (part 1 of 2)
KEGG pathway flv01110
Organism: Flavihumibacter rivuli (Prokaryotes > Bacteria > Bacteroidota > Flavihumibacter)
The steps and any description are KEGG's general ones. This genome's genes are matched to them by orthology.
Only part of this genome's gene assignments is listed here.
Class: Pathway map

[Valine/isoleucine biosynthesis, pyruvate => valine / 2-oxobutanoate => isoleucine (module M00019, complete in this genome)]
Step 1: Pyruvate <=> (S)-2-Acetolactate. (S)-2-Acetolactate + CO2 <=> 2 Pyruvate (R00226, EC 2.2.1.6). Catalysed by acetolactate synthase I/II/III large subunit: KJS94_05660, ilvB (KJS94_07960); acetolactate synthase I/III small subunit: ilvN (KJS94_07965).
Step 2: (S)-2-Acetolactate <=> 3-Hydroxy-3-methyl-2-oxobutanoic acid (R05071, EC 1.1.1.86). Catalysed by ketol-acid reductoisomerase: ilvC (KJS94_07970).
Step 3: 3-Hydroxy-3-methyl-2-oxobutanoic acid <=> (R)-2,3-Dihydroxy-3-methylbutanoate. (R)-2,3-Dihydroxy-3-methylbutanoate + NADP+ <=> 3-Hydroxy-3-methyl-2-oxobutanoic acid + NADPH + H+ (R04440, EC 1.1.1.86). Catalysed by ketol-acid reductoisomerase: ilvC.
- Alternative to steps 2-3: (S)-2-Acetolactate => (R)-2,3-Dihydroxy-3-methylbutanoate. (R)-2,3-Dihydroxy-3-methylbutanoate + NADP+ <=> (S)-2-Acetolactate + NADPH + H+ (R04439, EC 1.1.1.86). Catalysed by ketol-acid reductoisomerase: ilvC.
Step 4: (R)-2,3-Dihydroxy-3-methylbutanoate <=> 3-Methyl-2-oxobutanoic acid. (R)-2,3-Dihydroxy-3-methylbutanoate <=> 3-Methyl-2-oxobutanoic acid + H2O (R04441, EC 4.2.1.9). Catalysed by dihydroxy-acid dehydratase: ilvD (KJS94_07955).
Step 5: 3-Methyl-2-oxobutanoic acid <=> L-Valine. L-Valine + 2-Oxoglutarate <=> 3-Methyl-2-oxobutanoic acid + L-Glutamate (R01214, EC 2.6.1.42). Catalysed by branched-chain amino acid aminotransferase: KJS94_07595, KJS94_07950.
Step 6: New starting compound: 2-Oxobutanoate <=> (S)-2-Aceto-2-hydroxybutanoate. Pyruvate + 2-Oxobutanoate <=> (S)-2-Aceto-2-hydroxybutanoate + CO2 (R08648, EC 2.2.1.6). Catalysed by acetolactate synthase I/II/III large subunit: KJS94_05660, ilvB; acetolactate synthase I/III small subunit: ilvN.
Step 7: (S)-2-Aceto-2-hydroxybutanoate <=> (R)-3-Hydroxy-3-methyl-2-oxopentanoate (R05069, EC 1.1.1.86). Catalysed by ketol-acid reductoisomerase: ilvC.
Step 8: (R)-3-Hydroxy-3-methyl-2-oxopentanoate <=> (R)-2,3-Dihydroxy-3-methylpentanoate. (R)-2,3-Dihydroxy-3-methylpentanoate + NADP+ <=> (R)-3-Hydroxy-3-methyl-2-oxopentanoate + NADPH + H+ (R05068, EC 1.1.1.86). Catalysed by ketol-acid reductoisomerase: ilvC.
Step 9: (R)-2,3-Dihydroxy-3-methylpentanoate <=> (S)-3-Methyl-2-oxopentanoic acid. (R)-2,3-Dihydroxy-3-methylpentanoate <=> (S)-3-Methyl-2-oxopentanoic acid + H2O (R05070, EC 4.2.1.9). Catalysed by dihydroxy-acid dehydratase: ilvD.
Step 10: (S)-3-Methyl-2-oxopentanoic acid <=> L-Isoleucine. L-Isoleucine + 2-Oxoglutarate <=> (S)-3-Methyl-2-oxopentanoic acid + L-Glutamate (R02199, EC 2.6.1.42). Catalysed by branched-chain amino acid aminotransferase: KJS94_07595, KJS94_07950.

[Histidine biosynthesis, PRPP => histidine (module M00026, complete in this genome)]
Step 1: 5-Phospho-alpha-D-ribose 1-diphosphate <=> 1-(5-Phospho-D-ribosyl)-ATP. 1-(5-Phospho-D-ribosyl)-ATP + Diphosphate <=> ATP + 5-Phospho-alpha-D-ribose 1-diphosphate (R01071, EC 2.4.2.17). Catalysed by ATP phosphoribosyltransferase: hisG (KJS94_03250).
Step 2: 1-(5-Phospho-D-ribosyl)-ATP <=> Phosphoribosyl-AMP. 1-(5-Phospho-D-ribosyl)-ATP + H2O <=> Phosphoribosyl-AMP + Diphosphate (R04035, EC 3.6.1.31). Catalysed by phosphoribosyl-AMP cyclohydrolase / phosphoribosyl-ATP pyrophosphohydrolase: hisIE (KJS94_03360).
Step 3: Phosphoribosyl-AMP <=> 5-(5-Phospho-D-ribosylaminoformimino)-1-(5-phosphoribosyl)-imidazole-4-carboxamide. Phosphoribosyl-AMP + H2O <=> 5-(5-Phospho-D-ribosylaminoformimino)-1-(5-phosphoribosyl)-imidazole-4-carboxamide (R04037, EC 3.5.4.19). Catalysed by phosphoribosyl-AMP cyclohydrolase / phosphoribosyl-ATP pyrophosphohydrolase: hisIE.
Step 4: 5-(5-Phospho-D-ribosylaminoformimino)-1-(5-phosphoribosyl)-imidazole-4-carboxamide <=> N-(5'-Phospho-D-1'-ribulosylformimino)-5-amino-1-(5''-phospho-D-ribosyl)-4-imidazolecarboxamide (R04640, EC 5.3.1.16). Catalysed by phosphoribosylformimino-5-aminoimidazole carboxamide ribotide isomerase: hisA (KJS94_03350).
Step 5: N-(5'-Phospho-D-1'-ribulosylformimino)-5-amino-1-(5''-phospho-D-ribosyl)-4-imidazolecarboxamide <=> D-erythro-1-(Imidazol-4-yl)glycerol 3-phosphate. N-(5'-Phospho-D-1'-ribulosylformimino)-5-amino-1-(5''-phospho-D-ribosyl)-4-imidazolecarboxamide + L-Glutamine <=> D-erythro-1-(Imidazol-4-yl)glycerol 3-phosphate + 1-(5'-Phosphoribosyl)-5-amino-4-imidazolecarboxamide + L-Glutamate (R04558, EC 4.3.2.10). Catalysed by imidazole glycerol-phosphate synthase subunit HisF: hisF (KJS94_03355); imidazole glycerol-phosphate synthase subunit HisH: hisH (KJS94_03335).
Step 6: D-erythro-1-(Imidazol-4-yl)glycerol 3-phosphate <=> 3-(Imidazol-4-yl)-2-oxopropyl phosphate. D-erythro-1-(Imidazol-4-yl)glycerol 3-phosphate <=> 3-(Imidazol-4-yl)-2-oxopropyl phosphate + H2O (R03457, EC 4.2.1.19). Catalysed by imidazoleglycerol-phosphate dehydratase / histidinol-phosphatase: hisB (KJS94_03275).
Step 7: 3-(Imidazol-4-yl)-2-oxopropyl phosphate <=> L-Histidinol phosphate. Reaction R03243.
Step 8: L-Histidinol phosphate <=> L-Histidinol. L-Histidinol phosphate + H2O <=> L-Histidinol + Orthophosphate (R03013, EC 3.1.3.15). Catalysed by imidazoleglycerol-phosphate dehydratase / histidinol-phosphatase: hisB.
Step 9: L-Histidinol <=> L-Histidinal. L-Histidinol + NAD+ <=> L-Histidinal + NADH + H+ (R03012, EC 1.1.1.23). Catalysed by histidinol dehydrogenase: hisD (KJS94_03255).
Step 10: L-Histidinal <=> L-Histidine. L-Histidinal + H2O + NAD+ <=> L-Histidine + NADH + H+ (R01163, EC 1.1.1.23). Catalysed by histidinol dehydrogenase: hisD.

[Heme biosynthesis, plants and bacteria, glutamate => heme (module M00121, complete in this genome)]
Step 1: L-Glutamate <=> L-Glutamyl-tRNA(Glu). tRNA(Glu) + L-Glutamate + ATP <=> L-Glutamyl-tRNA(Glu) + Diphosphate + AMP (R05578, EC 6.1.1.17). Catalysed by glutamyl-tRNA synthetase: gltX (KJS94_09960).
Step 2: L-Glutamyl-tRNA(Glu) <=> (S)-4-Amino-5-oxopentanoate. L-Glutamyl-tRNA(Glu) + NADPH + H+ <=> (S)-4-Amino-5-oxopentanoate + tRNA(Glu) + NADP+ (R04109, EC 1.2.1.70). Catalysed by glutamyl-tRNA reductase: hemA (KJS94_04520), hemA (KJS94_10410).
Step 3: (S)-4-Amino-5-oxopentanoate <=> 5-Aminolevulinate. 5-Aminolevulinate <=> (S)-4-Amino-5-oxopentanoate (R02272, EC 5.4.3.8). Catalysed by glutamate-1-semialdehyde 2,1-aminomutase: hemL (KJS94_10440).
Step 4: 5-Aminolevulinate <=> Porphobilinogen. 2 5-Aminolevulinate <=> Porphobilinogen + 2 H2O (R00036, EC 4.2.1.24). Catalysed by porphobilinogen synthase: hemB (KJS94_10435).
Step 5: Porphobilinogen <=> Hydroxymethylbilane. 4 Porphobilinogen + H2O <=> Hydroxymethylbilane + 4 Ammonia (R00084, EC 2.5.1.61). Catalysed by hydroxymethylbilane synthase: hemC (KJS94_10415).
Step 6: Hydroxymethylbilane <=> Uroporphyrinogen III. Reaction R03165.
Step 7: Uroporphyrinogen III <=> Coproporphyrinogen III. Uroporphyrinogen III <=> Coproporphyrinogen III + 4 CO2 (R03197, EC 4.1.1.37). Catalysed by uroporphyrinogen decarboxylase: hemE (KJS94_10425).
Step 8: Coproporphyrinogen III <=> Protoporphyrinogen IX. Coproporphyrinogen III + Oxygen <=> Protoporphyrinogen IX + 2 CO2 + 2 H2O (R03220, EC 1.3.3.3). Catalysed by coproporphyrinogen III oxidase: hemF (KJS94_10430). Alternatively: Coproporphyrinogen III + 2 S-Adenosyl-L-methionine <=> Protoporphyrinogen IX + 2 CO2 + 2 L-Methionine + 2 5'-Deoxyadenosine (R06895, EC 1.3.98.3). Catalysed by oxygen-independent coproporphyrinogen III oxidase: hemN (KJS94_10395).
Step 9: Protoporphyrinogen IX => Protoporphyrin. Reaction R03222 or R09489 or R12605.
Step 10: Protoporphyrin <=> Heme. Protoporphyrin + Fe2+ <=> Heme + 2 H+ (R00310, EC 4.98.1.1). Catalysed by protoporphyrin/coproporphyrin ferrochelatase: hemH (KJS94_10405).

[C5 isoprenoid biosynthesis, non-mevalonate pathway (module M00096, complete in this genome)]
Step 1: D-Glyceraldehyde 3-phosphate + Pyruvate <=> 1-Deoxy-D-xylulose 5-phosphate. Pyruvate + D-Glyceraldehyde 3-phosphate <=> 1-Deoxy-D-xylulose 5-phosphate + CO2 (R05636, EC 2.2.1.7). Catalysed by 1-deoxy-D-xylulose-5-phosphate synthase: dxs (KJS94_10295).
Step 2: 1-Deoxy-D-xylulose 5-phosphate <=> 2-C-Methyl-D-erythritol 4-phosphate. 2-C-Methyl-D-erythritol 4-phosphate + NADP+ <=> 1-Deoxy-D-xylulose 5-phosphate + NADPH + H+ (R05688, EC 1.1.1.267). Catalysed by 1-deoxy-D-xylulose-5-phosphate reductoisomerase: KJS94_01890.
Step 3: 2-C-Methyl-D-erythritol 4-phosphate <=> 4-(Cytidine 5'-diphospho)-2-C-methyl-D-erythritol. 2-C-Methyl-D-erythritol 4-phosphate + CTP <=> 4-(Cytidine 5'-diphospho)-2-C-methyl-D-erythritol + Diphosphate (R05633, EC 2.7.7.60). Catalysed by 2-C-methyl-D-erythritol 4-phosphate cytidylyltransferase: KJS94_07900.
Step 4: 4-(Cytidine 5'-diphospho)-2-C-methyl-D-erythritol <=> 2-Phospho-4-(cytidine 5'-diphospho)-2-C-methyl-D-erythritol. 4-(Cytidine 5'-diphospho)-2-C-methyl-D-erythritol + ATP <=> 2-Phospho-4-(cytidine 5'-diphospho)-2-C-methyl-D-erythritol + ADP (R05634, EC 2.7.1.148). Catalysed by 4-diphosphocytidyl-2-C-methyl-D-erythritol kinase: ispE (KJS94_04170).
Step 5: 2-Phospho-4-(cytidine 5'-diphospho)-2-C-methyl-D-erythritol <=> 2-C-Methyl-D-erythritol 2,4-cyclodiphosphate. 2-Phospho-4-(cytidine 5'-diphospho)-2-C-methyl-D-erythritol <=> 2-C-Methyl-D-erythritol 2,4-cyclodiphosphate + CMP (R05637, EC 4.6.1.12). Catalysed by 2-C-methyl-D-erythritol 2,4-cyclodiphosphate synthase: ispF (KJS94_09860).
Step 6: 2-C-Methyl-D-erythritol 2,4-cyclodiphosphate <=> 1-Hydroxy-2-methyl-2-butenyl 4-diphosphate. 2-C-Methyl-D-erythritol 2,4-cyclodiphosphate + 2 Reduced ferredoxin <=> 1-Hydroxy-2-methyl-2-butenyl 4-diphosphate + H2O + 2 Oxidized ferredoxin (R08689, EC 1.17.7.1). Catalysed by (E)-4-hydroxy-3-methylbut-2-enyl-diphosphate synthase: ispG (KJS94_16200). Alternatively: 1-Hydroxy-2-methyl-2-butenyl 4-diphosphate + H2O + Oxidized flavodoxin <=> 2-C-Methyl-D-erythritol 2,4-cyclodiphosphate + Reduced flavodoxin (R10859, EC 1.17.7.3). Catalysed by (E)-4-hydroxy-3-methylbut-2-enyl-diphosphate synthase: ispG.
Step 7: 1-Hydroxy-2-methyl-2-butenyl 4-diphosphate <=> Isopentenyl diphosphate. 1-Hydroxy-2-methyl-2-butenyl 4-diphosphate + 2 Reduced ferredoxin + 2 H+ <=> Isopentenyl diphosphate + 2 Oxidized ferredoxin + H2O (R05884, EC 1.17.7.4). Catalysed by 4-hydroxy-3-methylbut-2-en-1-yl diphosphate reductase: KJS94_00495.
Step 8: Isopentenyl diphosphate <=> Dimethylallyl diphosphate (R01123, EC 5.3.3.2). Catalysed by isopentenyl-diphosphate Delta-isomerase: idi (KJS94_16650).

[Lysine biosynthesis, DAP aminotransferase pathway, aspartate => lysine (module M00527, complete in this genome)]
Step 1: L-Aspartate <=> 4-Phospho-L-aspartate. ATP + L-Aspartate <=> ADP + 4-Phospho-L-aspartate (R00480, EC 2.7.2.4). Catalysed by aspartate kinase: KJS94_06405, KJS94_08275; bifunctional aspartokinase / homoserine dehydrogenase 1: thrA (KJS94_08010).
Step 2: 4-Phospho-L-aspartate <=> L-Aspartate 4-semialdehyde. L-Aspartate 4-semialdehyde + Orthophosphate + NADP+ <=> 4-Phospho-L-aspartate + NADPH + H+ (R02291, EC 1.2.1.11). Catalysed by aspartate-semialdehyde dehydrogenase: KJS94_11650.
Step 3: L-Aspartate 4-semialdehyde <=> (2S,4S)-4-Hydroxy-2,3,4,5-tetrahydrodipicolinate. L-Aspartate 4-semialdehyde + Pyruvate <=> (2S,4S)-4-Hydroxy-2,3,4,5-tetrahydrodipicolinate + H2O (R10147, EC 4.3.3.7). Catalysed by 4-hydroxy-tetrahydrodipicolinate synthase: dapA (KJS94_07740).
Step 4: (2S,4S)-4-Hydroxy-2,3,4,5-tetrahydrodipicolinate <=> 2,3,4,5-Tetrahydrodipicolinate. 2,3,4,5-Tetrahydrodipicolinate + NAD+ + H2O <=> (2S,4S)-4-Hydroxy-2,3,4,5-tetrahydrodipicolinate + NADH + H+ (R04198, EC 1.17.1.8). Catalysed by 4-hydroxy-tetrahydrodipicolinate reductase: dapB (KJS94_02525). Alternatively: 2,3,4,5-Tetrahydrodipicolinate + NADP+ + H2O <=> (2S,4S)-4-Hydroxy-2,3,4,5-tetrahydrodipicolinate + NADPH + H+ (R04199, EC 1.17.1.8). Catalysed by 4-hydroxy-tetrahydrodipicolinate reductase: dapB.
Step 5: 2,3,4,5-Tetrahydrodipicolinate <=> LL-2,6-Diaminoheptanedioate. LL-2,6-Diaminoheptanedioate + 2-Oxoglutarate <=> 2,3,4,5-Tetrahydrodipicolinate + L-Glutamate + H2O (R07613, EC 2.6.1.83). Catalysed by LL-diaminopimelate aminotransferase: KJS94_02315.
Step 6: LL-2,6-Diaminoheptanedioate <=> meso-2,6-Diaminoheptanedioate (R02735, EC 5.1.1.7). Catalysed by diaminopimelate epimerase: dapF (KJS94_04140).
Step 7: meso-2,6-Diaminoheptanedioate <=> L-Lysine. meso-2,6-Diaminoheptanedioate <=> L-Lysine + CO2 (R00451, EC 4.1.1.20). Catalysed by diaminopimelate decarboxylase: lysA (KJS94_00255).

[Threonine biosynthesis, aspartate => homoserine => threonine (module M00018, complete in this genome)]
Step 1: L-Aspartate <=> 4-Phospho-L-aspartate. Reaction R00480 (KJS94_06405, KJS94_08275, thrA), as in step 1 of module M00527.
Step 2: 4-Phospho-L-aspartate <=> L-Aspartate 4-semialdehyde. Reaction R02291 (KJS94_11650), as in step 2 of module M00527.
Step 3: L-Aspartate 4-semialdehyde <=> L-Homoserine. L-Homoserine + NAD+ <=> L-Aspartate 4-semialdehyde + NADH + H+ (R01773, EC 1.1.1.3). Catalysed by homoserine dehydrogenase: KJS94_00075; bifunctional aspartokinase / homoserine dehydrogenase 1: thrA. Alternatively: L-Homoserine + NADP+ <=> L-Aspartate 4-semialdehyde + NADPH + H+ (R01775, EC 1.1.1.3). Catalysed by homoserine dehydrogenase: KJS94_00075; bifunctional aspartokinase / homoserine dehydrogenase 1: thrA.
Step 4: L-Homoserine <=> O-Phospho-L-homoserine. ATP + L-Homoserine <=> ADP + O-Phospho-L-homoserine (R01771, EC 2.7.1.39). Catalysed by homoserine kinase: KJS94_08015.
Step 5: O-Phospho-L-homoserine <=> L-Threonine. O-Phospho-L-homoserine + H2O <=> L-Threonine + Orthophosphate (R01466, EC 4.2.3.1). Catalysed by threonine synthase: thrC (KJS94_08020).

[Tryptophan biosynthesis, chorismate => tryptophan (module M00023, complete in this genome)]
Step 1: Chorismate <=> Anthranilate. Chorismate + Ammonia <=> Anthranilate + Pyruvate + H2O (R00985, EC 4.1.3.27). Catalysed by anthranilate synthase component II: KJS94_03300. Alternatively: Chorismate + L-Glutamine <=> Anthranilate + Pyruvate + L-Glutamate (R00986, EC 4.1.3.27). Catalysed by anthranilate synthase component II: KJS94_03300.
Step 2: Anthranilate <=> N-(5-Phospho-D-ribosyl)anthranilate. N-(5-Phospho-D-ribosyl)anthranilate + Diphosphate <=> Anthranilate + 5-Phospho-alpha-D-ribose 1-diphosphate (R01073, EC 2.4.2.18). Catalysed by anthranilate phosphoribosyltransferase: trpD (KJS94_03305).
Step 3: N-(5-Phospho-D-ribosyl)anthranilate <=> 1-(2-Carboxyphenylamino)-1-deoxy-D-ribulose 5-phosphate. Reaction R03509.
Step 4: 1-(2-Carboxyphenylamino)-1-deoxy-D-ribulose 5-phosphate <=> Indoleglycerol phosphate. 1-(2-Carboxyphenylamino)-1-deoxy-D-ribulose 5-phosphate <=> Indoleglycerol phosphate + CO2 + H2O (R03508, EC 4.1.1.48). Catalysed by indole-3-glycerol phosphate synthase: trpC (KJS94_03310).
Step 5: Indoleglycerol phosphate <=> L-Tryptophan. L-Serine + Indoleglycerol phosphate <=> L-Tryptophan + D-Glyceraldehyde 3-phosphate + H2O (R02722, EC 4.2.1.20). Catalysed by tryptophan synthase alpha chain: trpA (KJS94_03330); tryptophan synthase beta chain: trpB (KJS94_03320).

[Leucine biosynthesis, 2-oxoisovalerate => 2-oxoisocaproate (module M00432, complete in this genome)]
Step 1: 3-Methyl-2-oxobutanoic acid + Acetyl-CoA <=> alpha-Isopropylmalate. alpha-Isopropylmalate + CoA <=> Acetyl-CoA + 3-Methyl-2-oxobutanoic acid + H2O (R01213, EC 2.3.3.13). Catalysed by 2-isopropylmalate synthase: KJS94_07940.
Step 2: alpha-Isopropylmalate <=> (2R,3S)-3-Isopropylmalate. alpha-Isopropylmalate <=> 2-Isopropylmaleate + H2O (R03968, EC 4.2.1.33). Catalysed by 3-isopropylmalate/(R)-2-methylmalate dehydratase large subunit: leuC (KJS94_09600); 3-isopropylmalate/(R)-2-methylmalate dehydratase small subunit: leuD (KJS94_09605). Then: (2R,3S)-3-Isopropylmalate <=> 2-Isopropylmaleate + H2O (R04001, EC 4.2.1.33). Catalysed by 3-isopropylmalate/(R)-2-methylmalate dehydratase large subunit: leuC; 3-isopropylmalate/(R)-2-methylmalate dehydratase small subunit: leuD.
Step 3: (2R,3S)-3-Isopropylmalate => 4-Methyl-2-oxopentanoate. (2R,3S)-3-Isopropylmalate + NAD+ <=> (2S)-2-Isopropyl-3-oxosuccinate + NADH + H+ (R04426, EC 1.1.1.85). Catalysed by 3-isopropylmalate dehydrogenase: leuB (KJS94_07945), leuB (KJS94_09615). Then: 4-Methyl-2-oxopentanoate + CO2 <=> (2S)-2-Isopropyl-3-oxosuccinate (R01652). Non-enzymatic.

[dTDP-L-Rha biosynthesis, Glc-1P => dTDP-L-Rha (module M00793, complete in this genome)]
Step 1: D-Glucose 1-phosphate <=> dTDP-glucose. dTTP + D-Glucose 1-phosphate <=> Diphosphate + dTDP-glucose (R02328, EC 2.7.7.24). Catalysed by glucose-1-phosphate thymidylyltransferase: rfbA (KJS94_17000), KJS94_18145.
Step 2: dTDP-glucose <=> dTDP-4-oxo-6-deoxy-D-glucose. dTDP-glucose <=> dTDP-4-oxo-6-deoxy-D-glucose + H2O (R06513, EC 4.2.1.46). Catalysed by dTDP-glucose 4,6-dehydratase: rfbB (KJS94_08185), KJS94_08195.
Step 3: dTDP-4-oxo-6-deoxy-D-glucose <=> dTDP-4-dehydro-beta-L-rhamnose (R06514, EC 5.1.3.13). Catalysed by dTDP-4-dehydrorhamnose 3,5-epimerase: rfbC (KJS94_08180).
Step 4: dTDP-4-dehydro-beta-L-rhamnose <=> dTDP-L-rhamnose. dTDP-L-rhamnose + NADP+ <=> dTDP-4-dehydro-beta-L-rhamnose + NADPH + H+ (R02777, EC 1.1.1.133). Catalysed by dTDP-4-dehydrorhamnose reductase: KJS94_04255, rfbD (KJS94_08175).

[Zeaxanthin biosynthesis, lycopene => beta-carotene => zeaxanthin (module M01045, complete in this genome)]
Step 1: Lycopene <=> gamma-Carotene (R05341, EC 5.5.1.19). Catalysed by lycopene beta-cyclase: KJS94_16660.
Step 2: gamma-Carotene <=> beta-Carotene (R03824, EC 5.5.1.19). Catalysed by lycopene beta-cyclase: KJS94_16660.
Step 3: beta-Carotene <=> beta-Cryptoxanthin. beta-Carotene + 2 Reduced ferredoxin + H+ + Oxygen <=> beta-Cryptoxanthin + 2 Oxidized ferredoxin + H2O (R07558, EC 1.14.15.24). Catalysed by beta-carotene 3-hydroxylase: KJS94_16655.
Step 4: beta-Cryptoxanthin <=> Zeaxanthin. beta-Cryptoxanthin + 2 Reduced ferredoxin + H+ + Oxygen <=> Zeaxanthin + 2 Oxidized ferredoxin + H2O (R07559, EC 1.14.15.24). Catalysed by beta-carotene 3-hydroxylase: KJS94_16655.

[C10-C20 isoprenoid biosynthesis, bacteria (module M00364, complete in this genome)]
Step 1: Dimethylallyl diphosphate + Isopentenyl diphosphate <=> Geranyl diphosphate. Dimethylallyl diphosphate + Isopentenyl diphosphate <=> Diphosphate + Geranyl diphosphate (R01658, EC 2.5.1.1). Catalysed by geranylgeranyl diphosphate synthase, type II: KJS94_05795.
Step 2: Geranyl diphosphate + Isopentenyl diphosphate <=> trans,trans-Farnesyl diphosphate. Geranyl diphosphate + Isopentenyl diphosphate <=> Diphosphate + trans,trans-Farnesyl diphosphate (R02003, EC 2.5.1.10). Catalysed by geranylgeranyl diphosphate synthase, type II: KJS94_05795.
Step 3: trans,trans-Farnesyl diphosphate + Isopentenyl diphosphate <=> Geranylgeranyl diphosphate. trans,trans-Farnesyl diphosphate + Isopentenyl diphosphate <=> Diphosphate + Geranylgeranyl diphosphate (R02061, EC 2.5.1.29). Catalysed by geranylgeranyl diphosphate synthase, type II: KJS94_05795.

[Cysteine biosynthesis, serine => cysteine (module M00021, complete in this genome)]
Step 1: L-Serine <=> O-Acetyl-L-serine. L-Serine + Acetyl-CoA <=> O-Acetyl-L-serine + CoA (R00586, EC 2.3.1.30). Catalysed by serine O-acetyltransferase: KJS94_04530.
Step 2: O-Acetyl-L-serine + Hydrogen sulfide <=> L-Cysteine. O-Acetyl-L-serine + Hydrogen sulfide <=> L-Cysteine + Acetate (R00897, EC 2.5.1.47). Catalysed by cysteine synthase: cysK (KJS94_04535).

[Glyoxylate cycle (module M00012, partly present)]
Step 1: Acetyl-CoA + Oxaloacetate <=> Citrate. Citrate + CoA <=> Acetyl-CoA + H2O + Oxaloacetate (R00351, EC 2.3.3.1). Catalysed by citrate synthase: KJS94_08545.
Step 2: Citrate <=> cis-Aconitate. Citrate <=> cis-Aconitate + H2O (R01325, EC 4.2.1.3). Catalysed by aconitate hydratase A / 2-methylisocitrate dehydratase: KJS94_01540.
Step 3: cis-Aconitate <=> Isocitrate. Isocitrate <=> cis-Aconitate + H2O (R01900, EC 4.2.1.3). Catalysed by aconitate hydratase A / 2-methylisocitrate dehydratase: KJS94_01540.
Step 4: Isocitrate <=> Glyoxylate. Reaction R00479.
Step 5: Acetyl-CoA + Glyoxylate => (S)-Malate. Reaction R00472 or R00473 then R10612.
Step 6: (S)-Malate <=> Oxaloacetate. (S)-Malate + NAD+ <=> Oxaloacetate + NADH + H+ (R00342, EC 1.1.1.37). Catalysed by malate dehydrogenase: mdh (KJS94_01325).

[Pantothenate biosynthesis, valine/L-aspartate => pantothenate (module M00119, partly present)]
Step 1: L-Valine <=> 3-Methyl-2-oxobutanoic acid. Reaction R01214 (KJS94_07595, KJS94_07950), as in step 5 of module M00019.
Step 2: 3-Methyl-2-oxobutanoic acid <=> 2-Dehydropantoate. 5,10-Methylenetetrahydrofolate + 3-Methyl-2-oxobutanoic acid + H2O <=> Tetrahydrofolate + 2-Dehydropantoate (R01226, EC 2.1.2.11). Catalysed by 3-methyl-2-oxobutanoate hydroxymethyltransferase: panB (KJS94_06530).
Step 3: 2-Dehydropantoate <=> (R)-Pantoate. Reaction R02472.
Step 4: New starting compound: L-Aspartate <=> beta-Alanine. L-Aspartate <=> beta-Alanine + CO2 (R00489, EC 4.1.1.11). Catalysed by aspartate 1-decarboxylase: KJS94_06305.
Step 5: (R)-Pantoate + beta-Alanine <=> Pantothenate. ATP + (R)-Pantoate + beta-Alanine <=> AMP + Diphosphate + Pantothenate (R02473, EC 6.3.2.1). Catalysed by pantoate--beta-alanine ligase: panC (KJS94_06300).

[Trehalose biosynthesis, D-glucose-1P => trehalose (module M00565, partly present)]
Step 1: D-Glucose 1-phosphate <=> ADP-glucose. ATP + D-Glucose 1-phosphate <=> Diphosphate + ADP-glucose (R00948, EC 2.7.7.27). Catalysed by glucose-1-phosphate adenylyltransferase: KJS94_05105.
Step 2: ADP-glucose <=> Amylose. ADP-glucose + Amylose <=> ADP + Amylose (R02421, EC 2.4.1.21). Catalysed by starch synthase: KJS94_05100, KJS94_06295.
Step 3: Amylose <=> Starch (R02110, EC 2.4.1.18). Catalysed by 1,4-alpha-glucan branching enzyme: glgB (KJS94_05130).
Step 4: Starch <=> Maltodextrin. Reaction R11261.
Step 5: Maltodextrin <=> 1-alpha-D-[(1->4)-alpha-D-Glucosyl](n-1)-alpha-D-glucopyranoside. Reaction R01824.
Step 6: 1-alpha-D-[(1->4)-alpha-D-Glucosyl](n-1)-alpha-D-glucopyranoside <=> alpha,alpha-Trehalose. Reaction R11256.

[Ornithine-ammonia cycle (module M00978, partly present)]
Step 1: Ammonia <=> L-Glutamine. ATP + L-Glutamate + Ammonia <=> ADP + Orthophosphate + L-Glutamine (R00253, EC 6.3.1.2). Catalysed by glutamine synthetase: KJS94_07700.
Step 2: L-Glutamine <=> Carbamoyl phosphate. 2 ATP + L-Glutamine + HCO3- + H2O <=> 2 ADP + Orthophosphate + L-Glutamate + Carbamoyl phosphate (R00575, EC 6.3.5.5). Catalysed by carbamoyl-phosphate synthase large subunit: carB (KJS94_10835); carbamoyl-phosphate synthase small subunit: carA (KJS94_03535).
Step 3: Carbamoyl phosphate <=> L-Citrulline. Reaction R01398.
Step 4: L-Citrulline <=> N-(L-Arginino)succinate. Reaction R01954.
Step 5: N-(L-Arginino)succinate <=> L-Arginine. N-(L-Arginino)succinate <=> Fumarate + L-Arginine (R01086, EC 4.3.2.1). Catalysed by argininosuccinate lyase: argH (KJS94_01885).
Step 6: L-Arginine <=> CO2 + Ammonia. Reaction R13308.

[Lutein biosynthesis, plants, lycopene => lutein (module M01040, partly present)]
Step 1: Lycopene <=> delta-Carotene. Reaction R06963.
Step 2: delta-Carotene <=> alpha-Carotene (R06962, EC 5.5.1.19). Catalysed by lycopene beta-cyclase: KJS94_16660.
Step 3: alpha-Carotene <=> Zeinoxanthin. alpha-Carotene + 2 Reduced ferredoxin + H+ + Oxygen <=> Zeinoxanthin + 2 Oxidized ferredoxin + H2O (R07530, EC 1.14.15.24). Catalysed by beta-carotene 3-hydroxylase: KJS94_16655.
Step 4: Zeinoxanthin <=> Lutein. Reaction R07531.

[Further reactions]
- 3-Oxo-OPC8-CoA <=> OPC6-CoA. OPC6-CoA + Acetyl-CoA <=> CoA + 3-Oxo-OPC8-CoA (R07891, EC 2.3.1.16). Catalysed by acetyl-CoA acyltransferase: KJS94_17555.
- 3-Oxo-OPC6-CoA <=> OPC4-CoA. OPC4-CoA + Acetyl-CoA <=> CoA + 3-Oxo-OPC6-CoA (R07895, EC 2.3.1.16). Catalysed by acetyl-CoA acyltransferase: KJS94_17555.
- 3-Oxo-OPC4-CoA <=> (+)-7-Isojasmonic acid CoA. (+)-7-Isojasmonic acid CoA + Acetyl-CoA <=> CoA + 3-Oxo-OPC4-CoA (R07899, EC 2.3.1.16). Catalysed by acetyl-CoA acyltransferase: KJS94_17555.
- 15-cis-Phytoene <=> all-trans-Phytofluene. 15-cis-Phytoene + Acceptor <=> all-trans-Phytofluene + Reduced acceptor (R09692, EC 1.3.99.28, 1.3.99.29, 1.3.99.31). Catalysed by phytoene desaturase: crtI (KJS94_16640).
- all-trans-Phytofluene <=> all-trans-zeta-Carotene. all-trans-Phytofluene + Acceptor <=> all-trans-zeta-Carotene + Reduced acceptor (R04787, EC 1.3.99.28, 1.3.99.29, 1.3.99.31). Catalysed by phytoene desaturase: crtI.
- all-trans-zeta-Carotene <=> all-trans-Neurosporene. all-trans-zeta-Carotene + Reduced acceptor + Oxygen <=> all-trans-Neurosporene + 2 H2O + Acceptor (R04798, EC 1.3.99.26, 1.3.99.28, 1.3.99.31). Catalysed by phytoene desaturase: crtI.
- all-trans-Neurosporene <=> Lycopene. all-trans-Neurosporene + Reduced acceptor + Oxygen <=> Lycopene + Acceptor + 2 H2O (R04800, EC 1.3.99.26, 1.3.99.31). Catalysed by phytoene desaturase: crtI.
- Acetyl-CoA <=> Acetoacetyl-CoA. 2 Acetyl-CoA <=> CoA + Acetoacetyl-CoA (R00238, EC 2.3.1.16, 2.3.1.9). Catalysed by acetyl-CoA C-acetyltransferase: KJS94_04770; acetyl-CoA acyltransferase: KJS94_17555.
- trans-Anhydromevalonate 5-phosphate <=> Isopentenyl phosphate. trans-Anhydromevalonate 5-phosphate <=> Isopentenyl phosphate + CO2 (R12895, EC 4.1.1.126). Catalysed by flavin prenyltransferase: KJS94_00835.
- 1,4-Dihydroxy-2-naphthoyl-CoA <=> 1,4-Dihydroxy-2-naphthoate. 1,4-Dihydroxy-2-naphthoyl-CoA + H2O <=> 1,4-Dihydroxy-2-naphthoate + CoA (R07262, EC 3.1.2.28). Catalysed by 1,4-dihydroxy-2-naphthoyl-CoA hydrolase: KJS94_06820.
- Glycine <=> L-Serine. 5,10-Methylenetetrahydrofolate + Glycine + H2O <=> Tetrahydrofolate + L-Serine (R00945, EC 2.1.2.1). Catalysed by glycine hydroxymethyltransferase: KJS94_18135.
- Hydroxypyruvate <=> D-Glycerate. D-Glycerate + NAD+ <=> Hydroxypyruvate + NADH + H+ (R01388, EC 1.1.1.29). Catalysed by glycerate dehydrogenase: KJS94_05650.
- Glycine <=> Ammonia. Glycine + Tetrahydrofolate + NAD+ <=> 5,10-Methylenetetrahydrofolate + Ammonia + CO2 + NADH + H+ (R01221, EC 1.4.1.27). Catalysed by glycine cleavage system P protein (glycine dehydrogenase): gcvP (KJS94_03845); dihydrolipoyl dehydrogenase: lpdA (KJS94_07200); glycine cleavage system T protein (aminomethyltransferase): gcvT (KJS94_13705); glycine cleavage system H protein: gcvH (KJS94_10605).
- 2,5-Diamino-6-(5-phospho-D-ribosylamino)pyrimidin-4(3H)-one <=> 5-Amino-6-(5'-phosphoribosylamino)uracil. 2,5-Diamino-6-(5-phospho-D-ribosylamino)pyrimidin-4(3H)-one + H2O <=> 5-Amino-6-(5'-phosphoribosylamino)uracil + Ammonia (R03459, EC 3.5.4.26). Catalysed by diaminohydroxyphosphoribosylaminopyrimidine deaminase / 5-amino-6-(5-phosphoribosylamino)uracil reductase: ribD (KJS94_00700).
- 5-Amino-6-(5'-phosphoribosylamino)uracil <=> 5-Amino-6-(5'-phospho-D-ribitylamino)uracil. 5-Amino-6-(5'-phospho-D-ribitylamino)uracil + NADP+ <=> 5-Amino-6-(5'-phosphoribosylamino)uracil + NADPH + H+ (R03458, EC 1.1.1.193). Catalysed by diaminohydroxyphosphoribosylaminopyrimidine deaminase / 5-amino-6-(5-phosphoribosylamino)uracil reductase: ribD.
- 5-Amino-6-(1-D-ribitylamino)uracil + L-3,4-Dihydroxybutan-2-one 4-phosphate <=> 6,7-Dimethyl-8-(D-ribityl)lumazine. 5-Amino-6-(1-D-ribitylamino)uracil + L-3,4-Dihydroxybutan-2-one 4-phosphate <=> 6,7-Dimethyl-8-(D-ribityl)lumazine + 2 H2O + Orthophosphate (R04457, EC 2.5.1.78). Catalysed by 6,7-dimethyl-8-ribityllumazine synthase: ribH (KJS94_05355).
- Riboflavin <=> FMN. ATP + Riboflavin <=> ADP + FMN (R00549, EC 2.7.1.26). Catalysed by riboflavin kinase / FMN adenylyltransferase: KJS94_05915.
- FMN <=> FAD. ATP + FMN <=> Diphosphate + FAD (R00161, EC 2.7.7.2). Catalysed by riboflavin kinase / FMN adenylyltransferase: KJS94_05915.
- Demethylmenaquinol <=> Menaquinol. Demethylmenaquinol + S-Adenosyl-L-methionine <=> Menaquinol + S-Adenosyl-L-homocysteine (R09736, EC 2.1.1.163). Catalysed by demethylmenaquinone methyltransferase / 2-methoxy-6-polyprenyl-1,4-benzoquinol methylase: ubiE (KJS94_17750).
- 4-Hydroxybenzoate + all-trans-Polyprenyl diphosphate <=> 4-Hydroxy-3-polyprenylbenzoate. all-trans-Polyprenyl diphosphate + 4-Hydroxybenzoate <=> 4-Hydroxy-3-polyprenylbenzoate + Diphosphate (R05000, EC 2.5.1.39). Catalysed by 4-hydroxybenzoate polyprenyltransferase: ubiA (KJS94_03645).
- 4-Hydroxy-3-polyprenylbenzoate <=> 2-Polyprenylphenol. 2-Polyprenylphenol + CO2 <=> 4-Hydroxy-3-polyprenylbenzoate (R04985, EC 4.1.1.98). Catalysed by 4-hydroxy-3-polyprenylbenzoate decarboxylase: KJS94_05420; flavin prenyltransferase: KJS94_00835.
- 2-Methoxy-6-all-trans-polyprenyl-1,4-benzoquinol <=> 5-Methoxy-2-methyl-3-(all-trans-polyprenyl)benzene-1,4-diol. S-Adenosyl-L-methionine + 2-Methoxy-6-all-trans-polyprenyl-1,4-benzoquinol <=> S-Adenosyl-L-homocysteine + 5-Methoxy-2-methyl-3-(all-trans-polyprenyl)benzene-1,4-diol (R09737, EC 2.1.1.201). Catalysed by demethylmenaquinone methyltransferase / 2-methoxy-6-polyprenyl-1,4-benzoquinol methylase: ubiE.
- 3,4-Dihydroxy-L-phenylalanine <=> 4,5-seco-Dopa. 3,4-Dihydroxy-L-phenylalanine + Oxygen <=> 4,5-seco-Dopa (R08836, EC 1.13.11.-). Catalysed by 4,5-DOPA dioxygenase extradiol: ygiD (KJS94_08835).
- D-Fructose 6-phosphate <=> D-Mannose 6-phosphate. D-Mannose 6-phosphate <=> D-Fructose 6-phosphate (R00772, EC 5.3.1.8). Catalysed by mannose-6-phosphate isomerase: manA (KJS94_01605).
- D-Mannose 6-phosphate <=> D-Mannose 1-phosphate (R01818, EC 5.4.2.8). Catalysed by phosphomannomutase: glmM (KJS94_03620).
- D-Mannose 1-phosphate <=> GDP-mannose. GTP + D-Mannose 1-phosphate <=> Diphosphate + GDP-mannose (R00885, EC 2.7.7.13). Catalysed by mannose-1-phosphate guanylyltransferase: KJS94_13440.
- Uroporphyrinogen III <=> Precorrin 2. 2 S-Adenosyl-L-methionine + Uroporphyrinogen III <=> 2 S-Adenosyl-L-homocysteine + Precorrin 2 (R03194, EC 2.1.1.107). Catalysed by uroporphyrin-III C-methyltransferase: cobA (KJS94_04525).
- Indoleglycerol phosphate <=> Indole. Indoleglycerol phosphate <=> Indole + D-Glyceraldehyde 3-phosphate (R02340, EC 4.2.1.20). Catalysed by tryptophan synthase alpha chain: trpA; tryptophan synthase beta chain: trpB.
- L-Methionine <=> S-Adenosyl-L-methionine. Orthophosphate + Diphosphate + S-Adenosyl-L-methionine <=> ATP + L-Methionine + H2O (R00177, EC 2.5.1.6). Catalysed by S-adenosylmethionine synthetase: metK (KJS94_06285).
- 2-Dehydro-3-deoxy-D-arabino-heptonate 7-phosphate <=> 3-Dehydroquinate. 2-Dehydro-3-deoxy-D-arabino-heptonate 7-phosphate <=> 3-Dehydroquinate + Orthophosphate (R03083, EC 4.2.3.4). Catalysed by 3-dehydroquinate synthase: aroB (KJS94_02330).
- 3-Dehydroquinate <=> 3-Dehydroshikimate. 3-Dehydroquinate <=> 3-Dehydroshikimate + H2O (R03084, EC 4.2.1.10). Catalysed by 3-dehydroquinate dehydratase II: aroQ (KJS94_03545).
- Shikimate 3-phosphate <=> 5-O-(1-Carboxyvinyl)-3-phosphoshikimate. Phosphoenolpyruvate + Shikimate 3-phosphate <=> Orthophosphate + 5-O-(1-Carboxyvinyl)-3-phosphoshikimate (R03460, EC 2.5.1.19). Catalysed by 3-phosphoshikimate 1-carboxyvinyltransferase: aroA (KJS94_02335).
- Canthaxanthin <=> Phoenicoxanthin. Canthaxanthin + 2 Reduced ferredoxin + H+ + Oxygen <=> Phoenicoxanthin + 2 Oxidized ferredoxin + H2O (R07568, EC 1.14.15.24). Catalysed by beta-carotene 3-hydroxylase: KJS94_16655.
- Phoenicoxanthin <=> Astaxanthin. Phoenicoxanthin + 2 Reduced ferredoxin + H+ + Oxygen <=> Astaxanthin + 2 Oxidized ferredoxin + H2O (R07572, EC 1.14.15.24). Catalysed by beta-carotene 3-hydroxylase: KJS94_16655.
- Phenylpyruvate <=> L-Phenylalanine. L-Phenylalanine + 2-Oxoglutarate <=> Phenylpyruvate + L-Glutamate (R00694, EC 2.6.1.1). Catalysed by aspartate aminotransferase: KJS94_01225, KJS94_07095, KJS94_14045.
- trans,trans-Farnesyl diphosphate <=> di-trans,poly-cis-Undecaprenyl diphosphate. trans,trans-Farnesyl diphosphate + 8 Isopentenyl diphosphate <=> di-trans,poly-cis-Undecaprenyl diphosphate + 8 Diphosphate (R06447, EC 2.5.1.31). Catalysed by undecaprenyl diphosphate synthase: KJS94_15735.
- trans,trans-Farnesyl diphosphate <=> all-trans-Octaprenyl diphosphate. trans,trans-Farnesyl diphosphate + 5 Isopentenyl diphosphate <=> all-trans-Octaprenyl diphosphate + 5 Diphosphate (R09248, EC 2.5.1.90). Catalysed by octaprenyl-diphosphate synthase: KJS94_00420.
- Acyl-carrier protein + Malonyl-CoA <=> Malonyl-[acyl-carrier protein]. Malonyl-CoA + Acyl-carrier protein <=> CoA + Malonyl-[acyl-carrier protein] (R01626, EC 2.3.1.39). Catalysed by [acyl-carrier-protein] S-malonyltransferase: fabD (KJS94_00930).
- Acetyl-CoA <=> Malonyl-CoA. ATP + Acetyl-CoA + HCO3- <=> ADP + Orthophosphate + Malonyl-CoA (R00742, EC 6.4.1.2). Catalysed by acetyl-CoA carboxylase, biotin carboxylase subunit: accC (KJS94_01355); acetyl-CoA carboxylase carboxyl transferase subunit alpha: KJS94_07745; acetyl-CoA carboxylase carboxyl transferase subunit beta: accD (KJS94_04685); acetyl-CoA carboxylase biotin carboxyl carrier protein: accB (KJS94_01350).
- Acetaldehyde <=> Acetate. Acetaldehyde + NAD+ + H2O <=> Acetate + NADH + H+ (R00710, EC 1.2.1.3). Catalysed by aldehyde dehydrogenase (NAD+): KJS94_15810.
